Methionine and cysteine metabolism in Helicobacter pylori UM299
Subsystem of AGORA2 Helicobacter pylori UM299, a genome-scale metabolic model of Helicobacter pylori UM299, version 2.01. It holds 11 reactions and 9 genes.
Reactions are grouped by the subsystem they have in other AGORA2 strains.

reaction | equation | compartment | EC | gene rule | PMID
3-Mercaptopyruvate:Cyanide Sulfurtransferase | 3-mercaptopyruvate + Sulfite → Pyruvate + thiosulfate(2-) | cytoplasm | 2.8.1.2 | WP_015645802.1 or K749_RS03915 | -
3-Mercaptopyruvate Sulfurtransferase | hydrogen cyanide + 3-mercaptopyruvate → H+ + Pyruvate + thiocyanate | cytoplasm | 2.8.1.2 | K749_RS03915 or WP_015645802.1 | -
L-methionine-S-oxide reductase, reversible | L-Methionine Sulfoxide + Reduced thioredoxin ⇌ H2O + L-methionine + Oxidized thioredoxin | cytoplasm | 1.8.4.13, 1.8.4.14 | K749_RS01655 | -
Methionine Adenosyltransferase | ATP + H2O + L-methionine → S-Adenosyl-L-methionine + phosphate + Diphosphate | cytoplasm | 2.5.1.6 | K749_RS01800 | -
S-ribosylhomocysteine cleavage enzyme | S-Ribosyl-L-homocysteine → 4,5-dihydroxy-2,3-pentanedione + L-homocysteine | cytoplasm | 4.4.1.21 | K749_RS02245 | -
Cystathionine Beta-Synthase | L-homocysteine + L-serine → L-cystathionine + H2O | cytoplasm | 4.2.1.22 | 1321938.4.1046_8.peg | -
Cystathionine G-Lyase | L-cystathionine + H2O → 2-Oxobutanoate + L-cysteine + Ammonium | cytoplasm | 4.4.1.1 | K749_RS02250 | -
Cysteine Desulfhydrase | L-cysteine + H2O → Hydrogen sulfide + Ammonium + Pyruvate | cytoplasm | 4.4.1.1 | K749_RS02250 | -
cysteine synthase | O-Acetyl-L-serine + Hydrogen sulfide → Acetate + L-cysteine + H+ | cytoplasm | 2.5.1.47 | 1321938.4.1046_8.peg | -
Serine acetyltransferase (EC 2.3.1.30) | Acetyl-CoA + L-serine → O-Acetyl-L-serine + CoA | cytoplasm | 2.3.1.30 | 1321938.4.1574_1.peg | -
L-Serine Ammonia-Lyase Ec:4.3.1.17 | L-serine → Ammonium + Pyruvate | cytoplasm | 4.3.1.17 | K749_RS02125 and K749_RS02125 | -